One subsystem of 392828.3 (emmamglass/ProbioticsAndWomensHealth), a genome-scale metabolic model of Actinomadura chibensis: 19 reactions and 41 genes.
The model file names no subsystems; reactions are grouped by the subsystem or pathway that their identifiers have in BiGG, VMH, KEGG or MetaCyc, so a group may be only a fragment of its pathway.
The model names genes by KEGG entries, such as cbw:RR42_s3042. These are probably homologs, not this organism's own genes.

1. 3-Hydroxyacyl-Coa Dehydrogenase (C16:0), EC 1.1.1.211, 1.1.1.35
   3-Oxopalmitoyl-CoA + NADH + H+ <-> NAD + (S)-3-Hydroxyhexadecanoyl-CoA  (cytosol)
   Genes: cbw:RR42_s3042 or psl:Psta_1892

2. Enoyl-Coa Hydratase (C16:0), EC 4.2.1.17, 4.2.1.74
   (S)-3-Hydroxyhexadecanoyl-CoA <-> H2O + (2E)-Hexadecenoyl-CoA  (cytosol)
   Genes: bsd:BLASA_3031 or actw:F7P10_41155 or actw:F7P10_26200 or sro:Sros_8352 or bly:A2T55_15860 or psl:Psta_1892 or fri:FraEuI1c_5229 or sok:D0B54_16600 or fal:FRAAL4766 or rhz:RHPLAN_20560 or mthn:4412656_00738 or actw:F7P10_14385 or actw:F7P10_17670 or fri:FraEuI1c_5305 or actw:F7P10_39390 or mcht:MCHIJ_42380 or dex:HWD60_13890 or six:BSY16_4298 or pvr:PverR02_11620

3. 3-Hydroxyacyl-Coa Dehydrogenase (C10:0), EC 1.1.1.211, 1.1.1.35
   3-Oxodecanoyl-CoA + NADH + H+ <-> NAD + (S)-Hydroxydecanoyl-CoA  (cytosol)
   Genes: cbw:RR42_s3042

4. Enoyl-Coa Hydratase (C10:0), EC 4.2.1.17, 4.2.1.74
   (S)-Hydroxydecanoyl-CoA <-> H2O + (2E)-Decenoyl-CoA  (cytosol)
   Genes: bsd:BLASA_3031 or actw:F7P10_41155 or actw:F7P10_26200 or sro:Sros_8352 or bly:A2T55_15860 or psl:Psta_1892 or fri:FraEuI1c_5229 or sok:D0B54_16600 or fal:FRAAL4766 or rhz:RHPLAN_20560 or mthn:4412656_00738 or actw:F7P10_14385 or actw:F7P10_17670 or fri:FraEuI1c_5305 or actw:F7P10_39390 or mcht:MCHIJ_42380 or dex:HWD60_13890 or six:BSY16_4298 or pvr:PverR02_11620

5. 3-Hydroxyacyl-Coa Dehydrogenase (C12:0), EC 1.1.1.211, 1.1.1.35
   3-Oxododecanoyl-CoA + NADH + H+ <-> NAD + (S)-3-Hydroxydodecanoyl-CoA  (cytosol)
   Genes: cbw:RR42_s3042 or psl:Psta_1892

6. Enoyl-Coa Hydratase (C12:0), EC 4.2.1.17, 4.2.1.74
   (S)-3-Hydroxydodecanoyl-CoA <-> H2O + (2E)-Dodecenoyl-CoA  (cytosol)
   Genes: bsd:BLASA_3031 or actw:F7P10_41155 or actw:F7P10_26200 or sro:Sros_8352 or bly:A2T55_15860 or psl:Psta_1892 or fri:FraEuI1c_5229 or sok:D0B54_16600 or fal:FRAAL4766 or rhz:RHPLAN_20560 or mthn:4412656_00738 or actw:F7P10_14385 or actw:F7P10_17670 or fri:FraEuI1c_5305 or actw:F7P10_39390 or mcht:MCHIJ_42380 or dex:HWD60_13890 or six:BSY16_4298 or pvr:PverR02_11620

7. 3-Hydroxyacyl-Coa Dehydrogenase (C14:0), EC 1.1.1.211, 1.1.1.35
   3-Oxotetradecanoyl-CoA + NADH + H+ <-> NAD + (S)-3-Hydroxytetradecanoyl-CoA  (cytosol)
   Genes: cbw:RR42_s3042 or psl:Psta_1892

8. Enoyl-Coa Hydratase (C14:0), EC 4.2.1.17, 4.2.1.74
   (S)-3-Hydroxytetradecanoyl-CoA <-> H2O + (2E)-Tetradecenoyl-CoA  (cytosol)
   Genes: bsd:BLASA_3031 or actw:F7P10_41155 or actw:F7P10_26200 or sro:Sros_8352 or bly:A2T55_15860 or psl:Psta_1892 or fri:FraEuI1c_5229 or sok:D0B54_16600 or fal:FRAAL4766 or rhz:RHPLAN_20560 or mthn:4412656_00738 or actw:F7P10_14385 or actw:F7P10_17670 or fri:FraEuI1c_5305 or actw:F7P10_39390 or mcht:MCHIJ_42380 or dex:HWD60_13890 or six:BSY16_4298 or pvr:PverR02_11620

9. 3-ketoacyl-CoA thiolase, EC 2.3.1.16
   CoA + 3-Oxododecanoyl-CoA <-> Acetyl-CoA + Decanoyl-CoA  (cytosol)
   Genes: cef:CE0673 or afo:Afer_0085 or shy:SHJG_1758 or actw:F7P10_05685 or mmar:MODMU_5262 or actw:F7P10_04260 or fre:Franean1_4557

10. Acetyl-Coa C-Acyltransferase, Putative / 3-Ketoacyl-Coa Thiolase, Putative, EC 2.3.1.16, 2.3.1.9
   Acetyl-CoA + Butyryl-CoA <-> 3-Oxohexanoyl-CoA + CoA  (cytosol)
   Genes: barc:AOA65_0022 or actw:F7P10_32455 or cef:CE0673 or tcu:Tcur_3981 or afo:Afer_0085 or actw:F7P10_12955 or gry:D7I44_06115 or bri:FDF13_03140 or shy:SHJG_1758 or actw:F7P10_05685 or reh:H16_A2148 or apre:CNX65_03490 or sinb:SIDU_17240 or mmar:MODMU_5262 or actw:F7P10_39305 or actw:F7P10_30080 or amd:AMED_3836 or mva:Mvan_0900 or actw:F7P10_27385 or actw:F7P10_04260 or fre:Franean1_4557

11. 3-Hydroxyacyl-Coa Dehydrogenase (C6:0), EC 1.1.1.211, 1.1.1.35
   NADH + H+ + 3-Oxohexanoyl-CoA <-> NAD + (S)-Hydroxyhexanoyl-CoA  (cytosol)
   Genes: cbw:RR42_s3042 or psl:Psta_1892

12. Enoyl-Coa Hydratase (C6:0), EC 4.2.1.-, 4.2.1.17, 4.2.1.74
   (S)-Hydroxyhexanoyl-CoA <-> H2O + (2E)-Hexenoyl-CoA  (cytosol)
   Genes: bsd:BLASA_3031 or actw:F7P10_41155 or actw:F7P10_26200 or sro:Sros_8352 or bly:A2T55_15860 or psl:Psta_1892 or fri:FraEuI1c_5229 or sok:D0B54_16600 or fal:FRAAL4766 or rhz:RHPLAN_20560 or mthn:4412656_00738 or actw:F7P10_14385 or actw:F7P10_17670 or fri:FraEuI1c_5305 or actw:F7P10_39390 or mcht:MCHIJ_42380 or dex:HWD60_13890 or six:BSY16_4298 or pvr:PverR02_11620

13. 3-ketoacyl-CoA thiolase, EC 2.3.1.155, 2.3.1.16
   CoA + 3-Oxopalmitoyl-CoA <-> Acetyl-CoA + Myristoyl-CoA  (cytosol)
   Genes: cef:CE0673 or afo:Afer_0085 or shy:SHJG_1758 or actw:F7P10_05685 or mmar:MODMU_5262 or actw:F7P10_04260 or fre:Franean1_4557

14. Acetyl-Coa C-Acyltransferase, Putative / 3-Ketoacyl-Coa Thiolase, Putative, EC 2.3.1.16
   Acetyl-CoA + Hexanoyl-CoA <-> CoA + 3-Oxooctanoyl-CoA  (cytosol)
   Genes: cef:CE0673 or afo:Afer_0085 or shy:SHJG_1758 or actw:F7P10_05685 or mmar:MODMU_5262 or actw:F7P10_04260 or fre:Franean1_4557

15. 3-Hydroxyacyl-Coa Dehydrogenase (C8:0), EC 1.1.1.211, 1.1.1.35
   3-Oxooctanoyl-CoA + NADH + H+ <-> NAD + (S)-Hydroxyoctanoyl-CoA  (cytosol)
   Genes: cbw:RR42_s3042 or psl:Psta_1892

16. Enoyl-Coa Hydratase (C8:0), EC 4.2.1.17, 4.2.1.74
   (S)-Hydroxyoctanoyl-CoA <-> H2O + (2E)-Octenoyl-CoA  (cytosol)
   Genes: bsd:BLASA_3031 or actw:F7P10_41155 or actw:F7P10_26200 or sro:Sros_8352 or bly:A2T55_15860 or psl:Psta_1892 or fri:FraEuI1c_5229 or sok:D0B54_16600 or fal:FRAAL4766 or rhz:RHPLAN_20560 or mthn:4412656_00738 or actw:F7P10_14385 or actw:F7P10_17670 or fri:FraEuI1c_5305 or actw:F7P10_39390 or mcht:MCHIJ_42380 or dex:HWD60_13890 or six:BSY16_4298 or pvr:PverR02_11620

17. 3-ketoacyl-CoA thiolase, EC 2.3.1.16
   CoA + 3-Oxotetradecanoyl-CoA <-> Acetyl-CoA + Lauroyl-CoA  (cytosol)
   Genes: cef:CE0673 or afo:Afer_0085 or shy:SHJG_1758 or actw:F7P10_05685 or mmar:MODMU_5262 or actw:F7P10_04260 or fre:Franean1_4557

18. 3-ketoacyl-CoA thiolase, EC 2.3.1.16
   CoA + 3-Oxodecanoyl-CoA <-> Acetyl-CoA + Octanoyl-CoA  (cytosol)
   Genes: cef:CE0673 or afo:Afer_0085 or shy:SHJG_1758 or actw:F7P10_05685 or mmar:MODMU_5262 or actw:F7P10_04260 or fre:Franean1_4557

19. (3S)-3-Hydroxyacyl-CoA hydro-lyase, EC 4.2.1.-, 4.2.1.134, 4.2.1.17
   (S)-3-Hydroxyacyl-CoA <-> H2O + trans-2-Enoyl-CoA  (cytosol)
   Genes: dex:HWD60_13890

Subsystem: Fatty acid elongation